b2276_del (aarthi31/MetQuest-OLD): Membrane Lipid Metabolism
Organism: Escherichia coli str. K-12 substr. MG1655
32 reactions and 15 genes.
The model file names no subsystems; reactions are grouped by the subsystem or pathway that their identifiers have in BiGG, VMH, KEGG or MetaCyc, so a group may be only a fragment of its pathway.

1. acyl CoA dehydrogenase butanoyl CoA, EC 1.3.3.6, 1.3.8.1, 1.3.8.7
   Butanoyl CoA + FAD <=> Crotonoyl CoA + FADH2  (cytosol)
   Genes: fadE

2. 3 hydroxyacyl CoA dehydratase 3 hydroxybutanoyl CoA, EC 4.2.1.150, 4.2.1.17, 4.2.1.55
   S 3 Hydroxybutanoyl CoA <=> Crotonoyl CoA + H2O  (cytosol)
   Genes: fadB or fadJ

3. acyl CoA dehydrogenase hexanoyl CoA, EC 1.3.99.3
   FAD + Hexanoyl CoA n C60CoA <=> FADH2 + trans Hex 2 enoyl CoA  (cytosol)
   Genes: fadE

4. 3 hydroxyacyl CoA dehydratase 3 hydroxyhexanoyl CoA, EC 4.2.1.17, 4.2.1.74
   S 3 Hydroxyhexanoyl CoA <=> H2O + trans Hex 2 enoyl CoA  (cytosol)
   Genes: fadB or fadJ

5. acyl CoA dehydrogenase octanoyl CoA, EC 1.3.3.6, 1.3.8.7, 1.3.8.8
   FAD + Octanoyl CoA n C80CoA <=> FADH2 + trans Oct 2 enoyl CoA  (cytosol)
   Genes: fadE

6. 3 hydroxyacyl CoA dehydratase 3 hydroxyoctanoyl CoA, EC 4.2.1.17, 4.2.1.74
   S 3 Hydroxyoctanoyl CoA <=> H2O + trans Oct 2 enoyl CoA  (cytosol)
   Genes: fadJ or fadB

7. acyl CoA dehydrogenase decanoyl CoA, EC 1.3.99.3
   Decanoyl CoA n C100CoA + FAD <=> trans Dec 2 enoyl CoA + FADH2  (cytosol)
   Genes: fadE

8. 3 hydroxyacyl CoA dehydratase 3 hydroxydecanoyl CoA, EC 4.2.1.17, 4.2.1.74
   S 3 Hydroxydecanoyl CoA <=> trans Dec 2 enoyl CoA + H2O  (cytosol)
   Genes: fadB or fadJ

9. acyl CoA dehydrogenase dodecanoyl CoA, EC 1.3.3.6, 1.3.8.7, 1.3.8.8
   Dodecanoyl CoA n C120CoA + FAD <=> trans Dodec 2 enoyl CoA + FADH2  (cytosol)
   Genes: fadE

10. 3 hydroxyacyl CoA dehydratase 3 hydroxydodecanoyl CoA, EC 4.2.1.17, 4.2.1.74
   S 3 Hydroxydodecanoyl CoA <=> trans Dodec 2 enoyl CoA + H2O  (cytosol)
   Genes: fadB or fadJ

11. acyl CoA dehydrogenase tetradecanoyl CoA, EC 1.3.3.6, 1.3.8.7, 1.3.8.8
   FAD + Tetradecanoyl CoA n C140CoA <=> FADH2 + trans Tetradec 2 enoyl CoA  (cytosol)
   Genes: fadE

12. 3 hydroxyacyl CoA dehydratase 3 hydroxytetradecanoyl CoA, EC 4.2.1.17, 4.2.1.74
   S 3 Hydroxytetradecanoyl CoA <=> H2O + trans Tetradec 2 enoyl CoA  (cytosol)
   Genes: fadB or fadJ

13. acyl CoA dehydrogenase hexadecanoyl CoA, EC 1.3.3.6, 1.3.8.7, 1.3.8.8
   FAD + Palmitoyl CoA n C160CoA <=> FADH2 + trans Hexadec 2 enoyl CoA  (cytosol)
   Genes: fadE

14. 3 hydroxyacyl CoA dehydratase 3 hydroxyhexadecanoyl CoA, EC 4.2.1.17, 4.2.1.74
   S 3 Hydroxyhexadecanoyl CoA <=> H2O + trans Hexadec 2 enoyl CoA  (cytosol)
   Genes: fadB or fadJ

15. acyl CoA dehydrogenase octadecanoyl CoA
   FAD + Stearoyl CoA n C180CoA <=> FADH2 + trans Octadec 2 enoyl CoA  (cytosol)
   Genes: fadE

16. 3 hydroxyacyl CoA dehydratase 3 hydroxyoctadecanoyl CoA, EC 4.2.1.134, 4.2.1.17
   S 3 Hydroxyoctadecanoyl CoA <=> H2O + trans Octadec 2 enoyl CoA  (cytosol)
   Genes: fadB or fadJ

17. 3 hydroxyacyl CoA dehydrogenase acetoacetyl CoA, EC 1.1.1.35
   S 3 Hydroxybutanoyl CoA + NAD+ => Acetoacetyl CoA + H + Nicotinamide adenine dinucleotide reduced  (cytosol)
   Genes: fadB or fadJ

18. acetyl CoA C acetyltransferase, EC 2.3.1.9
   2 Acetyl CoA <=> Acetoacetyl CoA + CoA  (cytosol)
   Genes: atoB

19. 3 ketoacyl CoA thiolase, EC 2.3.1.9
   Acetoacetyl CoA + CoA => 2 Acetyl CoA  (cytosol)
   Genes: fadI or fadA

20. acetyl CoA carboxylase, EC 6.4.1.2
   Acetyl CoA + ATP + Bicarbonate => ADP + H + Malonyl CoA + Phosphate  (cytosol)
   Genes: accA and accD and accB and accC

21. Malonyl CoA ACP transacylase, EC 2.3.1.-, 2.3.1.0, 2.3.1.39
   acyl carrier protein + Malonyl CoA <=> CoA + Malonyl acyl carrier protein  (cytosol)
   Genes: acpP and fabD

22. beta ketoacyl ACP synthase, EC 2.3.1.-, 2.3.1.179, 2.3.1.180
   Acetyl ACP + H + Malonyl acyl carrier protein => acyl carrier protein + Acetoacetyl ACP + CO2  (cytosol)
   Genes: fabB or fabF

23. Acetyl CoA ACP transacylase, EC 2.3.1.-, 2.3.1.179, 2.3.1.180
   acyl carrier protein + Acetyl CoA <=> Acetyl ACP + CoA  (cytosol)
   Genes: acpP and fabH

24. beta ketoacyl ACP synthase 2, EC 2.3.1.180
   Acetyl CoA + H + Malonyl acyl carrier protein => Acetoacetyl ACP + CO2 + CoA  (cytosol)
   Genes: fabH

25. Malonyl ACP decarboxylase, EC 2.3.1, 4.1.1.87
   H + Malonyl acyl carrier protein => Acetyl ACP + CO2  (cytosol)
   Genes: fabB

26. 3 hydroxyacyl CoA dehydrogenase 3 oxohexanoyl CoA, EC 1.1.1.211, 1.1.1.35
   S 3 Hydroxyhexanoyl CoA + NAD+ => 3 Oxohexanoyl CoA + H + Nicotinamide adenine dinucleotide reduced  (cytosol)
   Genes: fadB or fadJ

27. 3 hydroxyacyl CoA dehydrogenase 3 oxooctanoyl CoA, EC 1.1.1.211, 1.1.1.35
   S 3 Hydroxyoctanoyl CoA + NAD+ => 3 Oxooctanoyl CoA + H + Nicotinamide adenine dinucleotide reduced  (cytosol)
   Genes: fadJ or fadB

28. 3 hydroxyacyl CoA dehydrogenase 3 oxodecanoyl CoA, EC 1.1.1.211, 1.1.1.35
   S 3 Hydroxydecanoyl CoA + NAD+ => 3 Oxodecanoyl CoA + H + Nicotinamide adenine dinucleotide reduced  (cytosol)
   Genes: fadB or fadJ

29. 3 hydroxyacyl CoA dehydrogenase 3 oxododecanoyl CoA, EC 1.1.1.211, 1.1.1.35
   S 3 Hydroxydodecanoyl CoA + NAD+ => 3 Oxododecanoyl CoA + H + Nicotinamide adenine dinucleotide reduced  (cytosol)
   Genes: fadB or fadJ

30. 3 hydroxyacyl CoA dehydrogenase 3 oxotetradecanoyl CoA, EC 1.1.1.211, 1.1.1.35
   S 3 Hydroxytetradecanoyl CoA + NAD+ => 3 Oxotetradecanoyl CoA + H + Nicotinamide adenine dinucleotide reduced  (cytosol)
   Genes: fadB or fadJ

31. 3 hydroxyacyl CoA dehydrogenase 3 oxohexadecanoyl CoA, EC 1.1.1.211, 1.1.1.35
   S 3 Hydroxyhexadecanoyl CoA + NAD+ => 3 Oxohexadecanoyl CoA + H + Nicotinamide adenine dinucleotide reduced  (cytosol)
   Genes: fadB or fadJ

32. 3 hydroxyacyl CoA dehydrogenase 3 oxooctadecanoyl CoA, EC 1.1.1.35
   S 3 Hydroxyoctadecanoyl CoA + NAD+ => 3 Oxooctadecanoyl CoA + H + Nicotinamide adenine dinucleotide reduced  (cytosol)
   Genes: fadB or fadJ